EMBL GEMs Eggerthia catenaformis OT 569 DSM 20559, a genome-scale metabolic model of Eggerthia catenaformis OT 569 DSM 20559: subsystems with one or two reactions
The model file names no subsystems; reactions are grouped by the subsystem or pathway that their identifiers have in BiGG, VMH, KEGG or MetaCyc, so a group may be only a fragment of its pathway.

- H+ [extracellular space] + D-Glycerate 2-phosphate [extracellular space] ⇌ D-Glycerate 2-phosphate [cytosol] + H+ [cytosol]. D Glycerate 2 phosphate transport inout via proton symport, no gene assigned.
Subsystem: 2PG transport

- 3-Oxoadipate [extracellular space] ⇌ 3-Oxoadipate [periplasm]. 3OXOADPt LPAREN ex RPAREN, no gene assigned.
- 4-Hydroxyphenylacetate [extracellular space] ⇌ 4-Hydroxyphenylacetate [periplasm]. 4-hydroxyphenylacetate transport via diffusion (extracellular to periplasm), encoded by HMPREF9943_RS05400 [WP_004802844_1].
Subsystem: Transport, Outer Membrane

- Acetyl phosphate + H2O → Acetate + H+ + Phosphate in the cytosol. Acylphosphatase (2) (EC 3.6.1.7), encoded by HMPREF9943_RS08300 [WP_004803901_1].
Subsystem: Pyruvate Met

- AMP + Inorganic triphosphate ⇌ ADP + Diphosphate in the cytosol. Adenylate kinase (Inorganic triphosphate) (EC 2.7.4.3), encoded by HMPREF9943_RS02885 [WP_004801830_1].
- H+ + H2O + 5-Methylcytosine ⇌ Ammonium + Thymine in the cytosol. 5-Methylcytosine aminohydrolase (EC 3.5.4.1), encoded by HMPREF9943_RS00340 [WP_004801075_1].
Subsystem: Nucleotide Metabolism

- DAMP + DATP ⇌ 2 DADP in the cytosol. Adenylate kinase (d form), encoded by HMPREF9943_RS02885 [WP_004801830_1].
Subsystem: Nucleotides

- 5-amino-1-(5-phospho-D-ribosyl)imidazole + CO2 ⇌ 5-amino-1-(5-phospho-D-ribosyl)imidazole-4-carboxylate + H+ in the cytosol. Phosphoribosylaminoimidazole carboxylase (EC 4.1.1.21), encoded by purE [WP_004803476_1].
Subsystem: IMP Biosynthesis

- L-Alanine + H2O + NAD+ → H+ + NADH + Ammonium + Pyruvate in the cytosol. L-alanine dehydrogenase (EC 1.4.1.1), encoded by ald [WP_004802452_1].
- Glyceraldehyde 3-phosphate + L-Glutamine + Alpha-D-Ribose 5-phosphate → L-Glutamate + H+ + 3 H2O + Phosphate + Pyridoxal 5'-phosphate in the cytosol. Pyridoxal-5-phosphate synthase, no gene assigned.
Subsystem: Amino Acid Metabolism

- Adenosine 5'-phosphosulfate + Reduced thioredoxin → AMP + 2 H+ + Sulfite + Oxidized thioredoxin in the cytosol. Adenosine 5'-phosphosulfate reductase; (EC 1.8.4.10), no gene assigned.
Subsystem: Sulfur metabolism

- ATP + CoA + 4 H+ + Benzoate → AMP + Diphosphate + Benzoyl-CoA in the cytosol. Benzoate CoA ligase (EC 6.2.1.25), no gene assigned.
- CoA + 4 H+ + O-Succinylbenzoyl-CoA ⇌ Succinyl-CoA + Benzoyl-CoA in the cytosol. Benzoylsuccinyl-CoA thiolase, no gene assigned.
Subsystem: Aromatic Compound degradation

- ATP + H2O + Cellobiose → ADP + D-Glucose 6-phosphate + D-Glucose + H+ in the cytosol. Beta-glucoside kinase, encoded by HMPREF9943_RS07465 [WP_004803598_1].
- H2O + Maltose → 2 D-Glucose in the cytosol. Alpha glucosidase (EC 3.2.1.20), encoded by HMPREF9943_RS07325 [WP_004803548_1] or malQ [WP_040402489_1].
Subsystem: Starch and sucrose metabolism

- ATP + Deoxyadenosine → ADP + DAMP + H+ in the cytosol. Deoxyadenosine kinase (EC 2.7.1.76), encoded by WP_004802439.1.
- ATP + IDP → ADP + ITP in the cytosol. Nucleoside diphosphate kinase  ATPIDP (EC 2.7.4.6), encoded by ndk [WP_004803316_1].
Subsystem: Purine metabolism

- Farnesyl diphosphate + 7 Isopentenyl diphosphate → 7 Diphosphate + All trans Decaprenyl diphosphate in the cytosol. Decaprenyl synthase (EC 2.5.1.91), no gene assigned.
- Isopentenyl diphosphate + All trans Decaprenyl diphosphate → Diphosphate + Undecaprenyl diphosphate in the cytosol. Undecaprenyl-diphosphate synthase, encoded by HMPREF9943_RS07255 [WP_004803518_1].
Subsystem: Polyprenyl Metabolism

- ATP + 9 CoA + 7 FAD + 8 H2O + 8 NAD+ + Octadecenoate (n-C18:1) → 9 Acetyl-CoA + AMP + 7 FADH2 + 8 H+ + 8 NADH + Diphosphate in the cytosol. FAO10, no gene assigned.
- 3 H+ + Malonyl-CoA + 2 NADPH + Octadecanoate (n-C18:0) → CO2 + CoA + H2O + 2 NADP+ + Arachidic acid in the cytosol. FAS200, no gene assigned.
Subsystem: Fatty Acid Metabolism

- 3 H+ + Malonyl-[acyl-carrier protein] + 2 NADPH + Octadecanoyl-ACP (n-C18:0ACP) → Acyl carrier protein + CO2 + H2O + 2 NADP+ + Eicosanoyl-ACP (n-C20:0) in the cytosol. Fatty acid biosynthesis (n-C20:0), no gene assigned.
Subsystem: Fatty acid synthesis

- D-Fructose 1-phosphate ⇌ Dihydroxyacetone phosphate + D-Glyceraldehyde in the cytosol. D Fructose 1 phosphate D glyceraldehyde 3 phosphate lyase (EC 4.1.2.13), encoded by fba [WP_004803034_1].
Subsystem: Fructose and mannose metabolism

- 4-Aminobutanoate [cytosol] + L-Glutamate [extracellular space] ⇌ L-Glutamate [cytosol] + 4-Aminobutanoate [extracellular space]. 4-aminobutyrate/glutamate antiport, no gene assigned.
Subsystem: Putative Transporters

- D-Glyceraldehyde + H2O + NAD+ → (R)-Glycerate + 2 H+ + NADH in the cytosol. D-Glyceraldehyde dehydrogenase (EC 1.2.1.3), encoded by HMPREF9943_RS00055 [WP_004801021_1].
Subsystem: Glycerolipid metabolism

- 1124 H2O + Glycogen (n=1500 repeat units) (glc alpha 1,4/6 glc) → 750 D-Glucose + 375 Maltose in the extracellular space. Glycogen hydrolysis by samylases, encoded by HMPREF9943_RS04550 [WP_004802465_1].
Subsystem: Glycogen Metabolism

- Glycolate + O2 → Glyoxylate + Hydrogen peroxide in the cytosol. Glycolate oxidase (EC 1.1.3.15), no gene assigned.
Subsystem: Glyoxylate and dicarboxylate metabolism

- 2 Reduced glutathione + Hydrogen peroxide → Oxidized glutathione + 2 H2O in the cytosol. Glutathione peridoxase (EC 1.11.1.9), encoded by HMPREF9943_RS03765 [WP_004802165_1].
Subsystem: Glutathione metabolism

- CO2 + H2O ⇌ H+ + Bicarbonate in the cytosol. HCO3 equilibration reaction (EC 4.2.1.1), spontaneous (no gene).
Subsystem: Butanoate metabolism

- L-Homoserine + NAD+ ⇌ L-Aspartate 4-semialdehyde + H+ + NADH in the cytosol. HSDx (EC 1.1.1.3), encoded by HMPREF9943_RS06370 [WP_004803209_1].
Subsystem: Glycine, serine, alanine, and threonine metabolism

- H+ [extracellular space] + Isocitrate [extracellular space] ⇌ H+ [cytosol] + Isocitrate [cytosol]. Isocitrate transport inout via proton symport, no gene assigned.
Subsystem: ICIT transport

- L-alanine-L-glutamate + H2O → L-Alanine + L-Glutamate in the cytosol. L-alanyl-gamma-L-glutamate peptidase (EC 3.4.13.18), encoded by pepD [WP_004802502_1].
Subsystem: Murein Recycling

- 14 H2O + Laminarin (n=30 repeat units, beta -1,3 glc) → 15 Laminaribiose in the extracellular space. Laminarinase (extracellular), encoded by HMPREF9943_RS00485 [WP_004801104_1].
Subsystem: Laminarine Metabolism

- L-Malate + NAD+ → CO2 + NADH + Pyruvate in the cytosol. Malic enzyme (NAD) (EC 1.1.1.39), encoded by HMPREF9943_RS04200 [WP_004802327_1].
- H2O + Diphosphate → H+ + 2 Phosphate in the cytosol. Inorganic diphosphatase (EC 3.6.1.1), encoded by HMPREF9943_RS06870 [WP_004803365_1].
Subsystem: Anaplerotic Reactions

- H+ + NADPH + 0.5 O2 → H2O + NADP+ in the cytosol. Mehler reaction (EC 1.6.3.2), encoded by HMPREF9943_RS03775 [WP_004802169_1].
Subsystem: Photosynthesis

- NAD+ + D-Mannitol → D-Fructose + H+ + NADH in the cytosol. Mannitol dehydrogenase (fructose) (EC 1.1.1.67), no gene assigned.
- NAD+ + D-Mannitol ⇌ H+ + D-Mannose + NADH in the cytosol. Mannitol dehydrogenase (EC 1.1.1.255), no gene assigned.
Subsystem: Mannitol Metabolism

- FADH2 + H+ + 5,10-Methylenetetrahydrofolate → 5-Methyltetrahydrofolate + FAD in the cytosol. 5,10-methylenetetrahydrofolate reductase (FADH2) (EC 1.7.99.5), no gene assigned.
- D-4'-Phosphopantothenate + CTP + L-Cysteine → N-((R)-4-Phosphopantothenoyl)-L-cysteine + CDP + H+ + Phosphate in the cytosol. Phosphopantothenate-cysteine ligase (EC 6.3.2.5), encoded by coaBC [WP_004803663_1].
Subsystem: Vitamins and Cofactor Biosynthesis

- H+ + Nicotinate + 5-Phospho-alpha-D-ribose 1-diphosphate → Nicotinate D-ribonucleotide + Diphosphate in the cytosol. NAPRTase (EC 2.4.2.11), encoded by HMPREF9943_RS07720 [WP_004803677_1].
Subsystem: Nicotinate and nicotinamide metabolism

- ATP + H2O → ADP + H+ + Phosphate in the cytosol. Nucleoside-triphosphatase (ATP) (EC 3.6.4.9), encoded by rsgA [WP_004803587_1] or dnaK [WP_004803712_1] or ftsH [WP_004804198_1].
- ATP + H2O → ADP + H+ + Phosphate in the cytosol. ATP maintenance requirement (EC 3.6.1.15, 3.6.1.3, 3.6.1.5), spontaneous (no gene).
Subsystem: Biomass and maintenance functions

- Nitrate + Reduced thioredoxin → H2O + Nitrite + Oxidized thioredoxin in the cytosol. NTRARz, encoded by ahpC [WP_004802097_1].
Subsystem: Nitrite metabolism

- 3 Ubiquinol-8 [cytosol] + 2 H+ [periplasm] + Nitrite [periplasm] → 3 Ubiquinone-8 [cytosol] + 2 H2O [periplasm] + Ammonium [periplasm]. Nitrite Reductase (Ubiquinole-8, periplasm), no gene assigned.
Subsystem: Nitrogen metabolism

- ATP + Bicarbonate + Propanoyl-CoA → ADP + H+ + (S)-Methylmalonyl-CoA + Phosphate in the cytosol. Propionyl-CoA carboxylase (EC 6.4.1.3), no gene assigned.
Subsystem: Propanoate metabolism

- ATP + Phosphate + Pyruvate → AMP + H+ + Phosphoenolpyruvate + Diphosphate in the cytosol. Pyruvate,phosphate dikinase. (EC 2.7.9.1), encoded by ppdK [WP_004802385_1].
Subsystem: Central Metabolism

- H2O + Raffinose → D-Fructose + Melibiose in the cytosol. Raffinose hydrolyzing enzyme (EC 3.2.1.26), encoded by HMPREF9943_RS06675 [WP_004803288_1] or HMPREF9943_RS07005 [WP_004803419_1].
Subsystem: Raffinose Metabolism

- H2O + Raffinose → D-Fructose + Melibiose in the periplasm. Raffinose hydrolase (EC 3.2.1.26), encoded by HMPREF9943_RS07005 [WP_004803419_1].
Subsystem: Alternate Carbon source

- H+ [extracellular space] + Ribitol [extracellular space] → H+ [cytosol] + Ribitol [cytosol]. Ribitol transport in via proton symporter, no gene assigned.
- NAD+ + Ribitol ⇌ H+ + NADH + D-Ribulose in the cytosol. Ribitol dehydrogenase (EC 1.1.1.56), no gene assigned.
Subsystem: Pentose and glucuronate interconversions

- Pyruvate + L-Serine ⇌ L-Alanine + Hydroxypyruvate in the cytosol. Serine-pyruvate aminotransferase (EC 2.6.1.51), no gene assigned.
Subsystem: Alanine, aspartate and glutamate metabolism

- Hydrogen peroxide + Reduced thioredoxin → 2 H2O + Oxidized thioredoxin in the cytosol. Hydrogen peroxide reductase (thioredoxin) (EC 1.11.1.16), encoded by bcp [WP_004802156_1] and trxA [WP_004802167_1].
Subsystem: Cofactor and Prosthetic Group Metabolism

- L-Threonine → 2-Oxobutanoate + Ammonium in the cytosol. L-threonine deaminase (EC 4.3.1.19), encoded by HMPREF9943_RS07830 [WP_004803719_1].
Subsystem: Valine, leucine, and isoleucine metabolism

- 2-Oxoglutarate + L-Tryptophan ⇌ L-Glutamate + Indolepyruvate in the cytosol. Tryptophan transaminase (EC 2.6.1.27), encoded by HMPREF9943_RS00945 [WP_004801198_1] or HMPREF9943_RS01115 [WP_004801238_1].
Subsystem: Tryptophan metabolism